# Biosynthesis of secondary metabolites - Xenorhabdus poinarii (part 1 of 3)
KEGG pathway xpo01110
Organism: Xenorhabdus poinarii (Prokaryotes > Bacteria > Enterobacteria > Xenorhabdus)
Genes are placed on KEGG's reference pathway by orthology. The organism may not use every step.
Class: Pathway map

[Heme biosynthesis, plants and bacteria, glutamate => heme (module M00121, complete in this genome)]
(1) L-Glutamate <=> L-Glutamyl-tRNA(Glu). tRNA(Glu) + L-Glutamate + ATP <=> L-Glutamyl-tRNA(Glu) + Diphosphate + AMP (R05578, EC 6.1.1.17). Catalysed by glutamyl-tRNA synthetase: gltX (XPG1_1156).
(2) L-Glutamyl-tRNA(Glu) <=> (S)-4-Amino-5-oxopentanoate. L-Glutamyl-tRNA(Glu) + NADPH + H+ <=> (S)-4-Amino-5-oxopentanoate + tRNA(Glu) + NADP+ (R04109, EC 1.2.1.70). Catalysed by glutamyl-tRNA reductase: hemA (XPG1_1889).
(3) (S)-4-Amino-5-oxopentanoate <=> 5-Aminolevulinate. 5-Aminolevulinate <=> (S)-4-Amino-5-oxopentanoate (R02272, EC 5.4.3.8). Catalysed by glutamate-1-semialdehyde 2,1-aminomutase: hemL (XPG1_0614), hemL (XPG1_2569).
(4) 5-Aminolevulinate <=> Porphobilinogen. 2 5-Aminolevulinate <=> Porphobilinogen + 2 H2O (R00036, EC 4.2.1.24). Catalysed by porphobilinogen synthase: hemB (XPG1_0714), hemB (XPG1_3069).
(5) Porphobilinogen <=> Hydroxymethylbilane. 4 Porphobilinogen + H2O <=> Hydroxymethylbilane + 4 Ammonia (R00084, EC 2.5.1.61). Catalysed by hydroxymethylbilane synthase: hemC (XPG1_3466).
(6) Hydroxymethylbilane <=> Uroporphyrinogen III. Hydroxymethylbilane <=> Uroporphyrinogen III + H2O (R03165, EC 4.2.1.75). Catalysed by uroporphyrinogen-III synthase: hemD (XPG1_3467).
(7) Uroporphyrinogen III <=> Coproporphyrinogen III. Uroporphyrinogen III <=> Coproporphyrinogen III + 4 CO2 (R03197, EC 4.1.1.37). Catalysed by uroporphyrinogen decarboxylase: hemE (XPG1_3144).
(8) Coproporphyrinogen III <=> Protoporphyrinogen IX. Coproporphyrinogen III + Oxygen <=> Protoporphyrinogen IX + 2 CO2 + 2 H2O (R03220, EC 1.3.3.3). Catalysed by coproporphyrinogen III oxidase: hemF (XPG1_1115). Alternatively: Coproporphyrinogen III + 2 S-Adenosyl-L-methionine <=> Protoporphyrinogen IX + 2 CO2 + 2 L-Methionine + 2 5'-Deoxyadenosine (R06895, EC 1.3.98.3). Catalysed by oxygen-independent coproporphyrinogen III oxidase: hemN (XPG1_0159).
(9) Protoporphyrinogen IX <=> Protoporphyrin. Protoporphyrinogen IX + 3 Quinone <=> Protoporphyrin + 3 Hydroquinone (R09489, EC 1.3.5.3). Catalysed by menaquinone-dependent protoporphyrinogen oxidase: hemG (XPG1_3059).
(10) Protoporphyrin <=> Heme. Protoporphyrin + Fe2+ <=> Heme + 2 H+ (R00310, EC 4.98.1.1). Catalysed by protoporphyrin/coproporphyrin ferrochelatase: hemH (XPG1_0490).

[Valine/isoleucine biosynthesis, pyruvate => valine / 2-oxobutanoate => isoleucine (module M00019, complete in this genome)]
(1) Pyruvate <=> (S)-2-Acetolactate. (S)-2-Acetolactate + CO2 <=> 2 Pyruvate (R00226, EC 2.2.1.6). Catalysed by acetolactate synthase I/II/III large subunit: ilvI (XPG1_0667), ilvG (XPG1_3496); acetolactate synthase I/III small subunit: ilvH (XPG1_0668); acetolactate synthase II small subunit: ilvM (XPG1_3495).
(2) (S)-2-Acetolactate <=> 3-Hydroxy-3-methyl-2-oxobutanoic acid (R05071, EC 1.1.1.86). Catalysed by ketol-acid reductoisomerase: ilvC (XPG1_3490).
(3) 3-Hydroxy-3-methyl-2-oxobutanoic acid <=> (R)-2,3-Dihydroxy-3-methylbutanoate. (R)-2,3-Dihydroxy-3-methylbutanoate + NADP+ <=> 3-Hydroxy-3-methyl-2-oxobutanoic acid + NADPH + H+ (R04440, EC 1.1.1.86). Catalysed by ketol-acid reductoisomerase: ilvC.
* Alternative to steps 2-3: (S)-2-Acetolactate => (R)-2,3-Dihydroxy-3-methylbutanoate. (R)-2,3-Dihydroxy-3-methylbutanoate + NADP+ <=> (S)-2-Acetolactate + NADPH + H+ (R04439, EC 1.1.1.86). Catalysed by ketol-acid reductoisomerase: ilvC.
(4) (R)-2,3-Dihydroxy-3-methylbutanoate <=> 3-Methyl-2-oxobutanoic acid. (R)-2,3-Dihydroxy-3-methylbutanoate <=> 3-Methyl-2-oxobutanoic acid + H2O (R04441, EC 4.2.1.9). Catalysed by dihydroxy-acid dehydratase: ilvD (XPG1_3493).
(5) 3-Methyl-2-oxobutanoic acid <=> L-Valine. L-Valine + 2-Oxoglutarate <=> 3-Methyl-2-oxobutanoic acid + L-Glutamate (R01214, EC 2.6.1.42). Catalysed by branched-chain amino acid aminotransferase: ilvE (XPG1_3494).
(6) New starting compound: 2-Oxobutanoate <=> (S)-2-Aceto-2-hydroxybutanoate. Pyruvate + 2-Oxobutanoate <=> (S)-2-Aceto-2-hydroxybutanoate + CO2 (R08648, EC 2.2.1.6). Catalysed by acetolactate synthase I/II/III large subunit: ilvI, ilvG; acetolactate synthase I/III small subunit: ilvH; acetolactate synthase II small subunit: ilvM.
(7) (S)-2-Aceto-2-hydroxybutanoate <=> (R)-3-Hydroxy-3-methyl-2-oxopentanoate (R05069, EC 1.1.1.86). Catalysed by ketol-acid reductoisomerase: ilvC.
(8) (R)-3-Hydroxy-3-methyl-2-oxopentanoate <=> (R)-2,3-Dihydroxy-3-methylpentanoate. (R)-2,3-Dihydroxy-3-methylpentanoate + NADP+ <=> (R)-3-Hydroxy-3-methyl-2-oxopentanoate + NADPH + H+ (R05068, EC 1.1.1.86). Catalysed by ketol-acid reductoisomerase: ilvC.
(9) (R)-2,3-Dihydroxy-3-methylpentanoate <=> (S)-3-Methyl-2-oxopentanoic acid. (R)-2,3-Dihydroxy-3-methylpentanoate <=> (S)-3-Methyl-2-oxopentanoic acid + H2O (R05070, EC 4.2.1.9). Catalysed by dihydroxy-acid dehydratase: ilvD.
(10) (S)-3-Methyl-2-oxopentanoic acid <=> L-Isoleucine. L-Isoleucine + 2-Oxoglutarate <=> (S)-3-Methyl-2-oxopentanoic acid + L-Glutamate (R02199, EC 2.6.1.42). Catalysed by branched-chain amino acid aminotransferase: ilvE.

[Histidine biosynthesis, PRPP => histidine (module M00026, complete in this genome)]
(1) 5-Phospho-alpha-D-ribose 1-diphosphate <=> 1-(5-Phospho-D-ribosyl)-ATP. 1-(5-Phospho-D-ribosyl)-ATP + Diphosphate <=> ATP + 5-Phospho-alpha-D-ribose 1-diphosphate (R01071, EC 2.4.2.17). Catalysed by ATP phosphoribosyltransferase: hisG (XPG1_2248).
(2) 1-(5-Phospho-D-ribosyl)-ATP <=> Phosphoribosyl-AMP. 1-(5-Phospho-D-ribosyl)-ATP + H2O <=> Phosphoribosyl-AMP + Diphosphate (R04035, EC 3.6.1.31). Catalysed by phosphoribosyl-AMP cyclohydrolase / phosphoribosyl-ATP pyrophosphohydrolase: hisI (XPG1_2255).
(3) Phosphoribosyl-AMP <=> 5-(5-Phospho-D-ribosylaminoformimino)-1-(5-phosphoribosyl)-imidazole-4-carboxamide. Phosphoribosyl-AMP + H2O <=> 5-(5-Phospho-D-ribosylaminoformimino)-1-(5-phosphoribosyl)-imidazole-4-carboxamide (R04037, EC 3.5.4.19). Catalysed by phosphoribosyl-AMP cyclohydrolase / phosphoribosyl-ATP pyrophosphohydrolase: hisI.
(4) 5-(5-Phospho-D-ribosylaminoformimino)-1-(5-phosphoribosyl)-imidazole-4-carboxamide <=> N-(5'-Phospho-D-1'-ribulosylformimino)-5-amino-1-(5''-phospho-D-ribosyl)-4-imidazolecarboxamide (R04640, EC 5.3.1.16). Catalysed by phosphoribosylformimino-5-aminoimidazole carboxamide ribotide isomerase: hisA (XPG1_2253).
(5) N-(5'-Phospho-D-1'-ribulosylformimino)-5-amino-1-(5''-phospho-D-ribosyl)-4-imidazolecarboxamide <=> D-erythro-1-(Imidazol-4-yl)glycerol 3-phosphate. N-(5'-Phospho-D-1'-ribulosylformimino)-5-amino-1-(5''-phospho-D-ribosyl)-4-imidazolecarboxamide + L-Glutamine <=> D-erythro-1-(Imidazol-4-yl)glycerol 3-phosphate + 1-(5'-Phosphoribosyl)-5-amino-4-imidazolecarboxamide + L-Glutamate (R04558, EC 4.3.2.10). Catalysed by imidazole glycerol-phosphate synthase subunit HisF: hisF (XPG1_2254); imidazole glycerol-phosphate synthase subunit HisH: hisH (XPG1_2252).
(6) D-erythro-1-(Imidazol-4-yl)glycerol 3-phosphate <=> 3-(Imidazol-4-yl)-2-oxopropyl phosphate. D-erythro-1-(Imidazol-4-yl)glycerol 3-phosphate <=> 3-(Imidazol-4-yl)-2-oxopropyl phosphate + H2O (R03457, EC 4.2.1.19). Catalysed by imidazoleglycerol-phosphate dehydratase / histidinol-phosphatase: hisB (XPG1_2251).
(7) 3-(Imidazol-4-yl)-2-oxopropyl phosphate <=> L-Histidinol phosphate. L-Histidinol phosphate + 2-Oxoglutarate <=> 3-(Imidazol-4-yl)-2-oxopropyl phosphate + L-Glutamate (R03243, EC 2.6.1.9). Catalysed by histidinol-phosphate aminotransferase: hisC (XPG1_2250).
(8) L-Histidinol phosphate <=> L-Histidinol. L-Histidinol phosphate + H2O <=> L-Histidinol + Orthophosphate (R03013, EC 3.1.3.15). Catalysed by imidazoleglycerol-phosphate dehydratase / histidinol-phosphatase: hisB; histidinol-phosphatase: XPG1_2384.
(9) L-Histidinol <=> L-Histidinal. L-Histidinol + NAD+ <=> L-Histidinal + NADH + H+ (R03012, EC 1.1.1.23). Catalysed by histidinol dehydrogenase: hisD (XPG1_2249).
(10) L-Histidinal <=> L-Histidine. L-Histidinal + H2O + NAD+ <=> L-Histidine + NADH + H+ (R01163, EC 1.1.1.23). Catalysed by histidinol dehydrogenase: hisD.

[Riboflavin biosynthesis, plants and bacteria, GTP => riboflavin/FMN/FAD (module M00125, complete in this genome)]
(1) GTP <=> 2,5-Diamino-6-(5-phospho-D-ribosylamino)pyrimidin-4(3H)-one. GTP + 4 H2O <=> Formate + 2,5-Diamino-6-(5-phospho-D-ribosylamino)pyrimidin-4(3H)-one + 2 Orthophosphate (R00425, EC 3.5.4.25). Catalysed by GTP cyclohydrolase II: ribA (XPG1_0652), ribA (XPG1_1680), XPG1_1867, ribA (XPG1_2698).
(2) 2,5-Diamino-6-(5-phospho-D-ribosylamino)pyrimidin-4(3H)-one <=> 5-Amino-6-(5'-phosphoribosylamino)uracil. 2,5-Diamino-6-(5-phospho-D-ribosylamino)pyrimidin-4(3H)-one + H2O <=> 5-Amino-6-(5'-phosphoribosylamino)uracil + Ammonia (R03459, EC 3.5.4.26). Catalysed by diaminohydroxyphosphoribosylaminopyrimidine deaminase / 5-amino-6-(5-phosphoribosylamino)uracil reductase: ribD (XPG1_0431).
(3) 5-Amino-6-(5'-phosphoribosylamino)uracil <=> 5-Amino-6-(5'-phospho-D-ribitylamino)uracil. 5-Amino-6-(5'-phospho-D-ribitylamino)uracil + NADP+ <=> 5-Amino-6-(5'-phosphoribosylamino)uracil + NADPH + H+ (R03458, EC 1.1.1.193). Catalysed by diaminohydroxyphosphoribosylaminopyrimidine deaminase / 5-amino-6-(5-phosphoribosylamino)uracil reductase: ribD.
(4) 5-Amino-6-(5'-phospho-D-ribitylamino)uracil <=> 5-Amino-6-(1-D-ribitylamino)uracil. 5-Amino-6-(5'-phospho-D-ribitylamino)uracil + H2O <=> 5-Amino-6-(1-D-ribitylamino)uracil + Orthophosphate (R07280, EC 3.1.3.104). Catalysed by FMN hydrolase / 5-amino-6-(5-phospho-D-ribitylamino)uracil phosphatase: XPG1_3459.
(5) New starting compound: D-Ribulose 5-phosphate <=> L-3,4-Dihydroxybutan-2-one 4-phosphate. D-Ribulose 5-phosphate <=> L-3,4-Dihydroxybutan-2-one 4-phosphate + Formate (R07281, EC 4.1.99.12). Catalysed by 3,4-dihydroxy 2-butanone 4-phosphate synthase: ribB (XPG1_3004).
(6) 5-Amino-6-(1-D-ribitylamino)uracil + L-3,4-Dihydroxybutan-2-one 4-phosphate <=> 6,7-Dimethyl-8-(D-ribityl)lumazine. 5-Amino-6-(1-D-ribitylamino)uracil + L-3,4-Dihydroxybutan-2-one 4-phosphate <=> 6,7-Dimethyl-8-(D-ribityl)lumazine + 2 H2O + Orthophosphate (R04457, EC 2.5.1.78). Catalysed by 6,7-dimethyl-8-ribityllumazine synthase: ribH (XPG1_0432).
(7) 6,7-Dimethyl-8-(D-ribityl)lumazine <=> Riboflavin. 2 6,7-Dimethyl-8-(D-ribityl)lumazine <=> Riboflavin + 5-Amino-6-(1-D-ribitylamino)uracil (R00066, EC 2.5.1.9). Catalysed by riboflavin synthase: ribE (XPG1_1577).
(8) Riboflavin <=> FMN. ATP + Riboflavin <=> ADP + FMN (R00549, EC 2.7.1.26). Catalysed by riboflavin kinase / FMN adenylyltransferase: ribF (XPG1_2832).
(9) FMN <=> FAD. ATP + FMN <=> Diphosphate + FAD (R00161, EC 2.7.7.2). Catalysed by riboflavin kinase / FMN adenylyltransferase: ribF.

[Ubiquinone biosynthesis, prokaryotes, chorismate (+ polyprenyl-PP) => ubiquinol (module M00117, complete in this genome)]
(1) Chorismate <=> 4-Hydroxybenzoate. 4-Hydroxybenzoate + Pyruvate <=> Chorismate (R01302, EC 4.1.3.40). Catalysed by chorismate lyase: ubiC (XPG1_3121).
(2) 4-Hydroxybenzoate + all-trans-Polyprenyl diphosphate <=> 4-Hydroxy-3-polyprenylbenzoate. all-trans-Polyprenyl diphosphate + 4-Hydroxybenzoate <=> 4-Hydroxy-3-polyprenylbenzoate + Diphosphate (R05000, EC 2.5.1.39). Catalysed by 4-hydroxybenzoate polyprenyltransferase: ubiA (XPG1_3120).
(3) 4-Hydroxy-3-polyprenylbenzoate <=> 2-Polyprenylphenol. 2-Polyprenylphenol + CO2 <=> 4-Hydroxy-3-polyprenylbenzoate (R04985, EC 4.1.1.98). Catalysed by 4-hydroxy-3-polyprenylbenzoate decarboxylase: ubiD (XPG1_3066); flavin prenyltransferase: ubiX (XPG1_1210).
(4) 2-Polyprenylphenol <=> 2-Polyprenyl-6-hydroxyphenol. 2-Polyprenylphenol + NADPH + H+ + Oxygen <=> 2-Polyprenyl-6-hydroxyphenol + NADP+ + H2O (R08768, EC 1.14.13.240). Catalysed by 2-polyprenylphenol 6-hydroxylase: visC (XPG1_0744).
(5) 2-Polyprenyl-6-hydroxyphenol <=> 2-Polyprenyl-6-methoxyphenol. 2-Polyprenyl-6-hydroxyphenol + S-Adenosyl-L-methionine <=> 2-Polyprenyl-6-methoxyphenol + S-Adenosyl-L-homocysteine (R08769, EC 2.1.1.222). Catalysed by 2-polyprenyl-6-hydroxyphenyl methylase / 3-demethylubiquinone-9 3-methyltransferase: ubiG (XPG1_0861).
(6) 2-Polyprenyl-6-methoxyphenol <=> 2-Methoxy-6-all-trans-polyprenyl-1,4-benzoquinol. 2-Polyprenyl-6-methoxyphenol + Oxygen <=> 2-Methoxy-6-all-trans-polyprenyl-1,4-benzoquinol + H2O (R12658, EC 1.14.13.-). Catalysed by 2-octaprenyl-6-methoxyphenol hydroxylase: ubiH (XPG1_0743).
(7) 2-Methoxy-6-all-trans-polyprenyl-1,4-benzoquinol <=> 5-Methoxy-2-methyl-3-(all-trans-polyprenyl)benzene-1,4-diol. S-Adenosyl-L-methionine + 2-Methoxy-6-all-trans-polyprenyl-1,4-benzoquinol <=> S-Adenosyl-L-homocysteine + 5-Methoxy-2-methyl-3-(all-trans-polyprenyl)benzene-1,4-diol (R09737, EC 2.1.1.201). Catalysed by demethylmenaquinone methyltransferase / 2-methoxy-6-polyprenyl-1,4-benzoquinol methylase: ubiE (XPG1_3075).
(8) 5-Methoxy-2-methyl-3-(all-trans-polyprenyl)benzene-1,4-diol <=> 3-Demethylubiquinol. 5-Methoxy-2-methyl-3-(all-trans-polyprenyl)benzene-1,4-diol + Reduced acceptor + Oxygen <=> 3-Demethylubiquinol + Acceptor + H2O (R12067, EC 1.14.99.60). Catalysed by 3-demethoxyubiquinol 3-hydroxylase: ubiF (XPG1_2411).
(9) 3-Demethylubiquinol <=> Ubiquinol. S-Adenosyl-L-methionine + 3-Demethylubiquinol <=> S-Adenosyl-L-homocysteine + Ubiquinol (R12657, EC 2.1.1.64). Catalysed by 2-polyprenyl-6-hydroxyphenyl methylase / 3-demethylubiquinone-9 3-methyltransferase: ubiG.

[Siroheme biosynthesis, glutamyl-tRNA => siroheme (module M00846, complete in this genome)]
(1) L-Glutamyl-tRNA(Glu) <=> (S)-4-Amino-5-oxopentanoate. Reaction R04109 (hemA), as in step 2 of module M00121.
(2) (S)-4-Amino-5-oxopentanoate <=> 5-Aminolevulinate. Reaction R02272 (hemL), as in step 3 of module M00121.
(3) 5-Aminolevulinate <=> Porphobilinogen. Reaction R00036 (hemB), as in step 4 of module M00121.
(4) Porphobilinogen <=> Hydroxymethylbilane. Reaction R00084 (hemC), as in step 5 of module M00121.
(5) Hydroxymethylbilane <=> Uroporphyrinogen III. Reaction R03165 (hemD), as in step 6 of module M00121.
(6) Uroporphyrinogen III <=> Precorrin 2. 2 S-Adenosyl-L-methionine + Uroporphyrinogen III <=> 2 S-Adenosyl-L-homocysteine + Precorrin 2 (R03194, EC 2.1.1.107). Catalysed by uroporphyrin-III C-methyltransferase / precorrin-2 dehydrogenase / sirohydrochlorin ferrochelatase: cysG (XPG1_2780); uroporphyrin-III C-methyltransferase: hemX (XPG1_3468).
(7) Precorrin 2 <=> Sirohydrochlorin. Precorrin 2 + NAD+ <=> Sirohydrochlorin + NADH + H+ (R03947, EC 1.3.1.76). Catalysed by uroporphyrin-III C-methyltransferase / precorrin-2 dehydrogenase / sirohydrochlorin ferrochelatase: cysG.
(8) Sirohydrochlorin <=> Siroheme. Siroheme + 2 H+ <=> Fe2+ + Sirohydrochlorin (R02864, EC 4.99.1.4). Catalysed by uroporphyrin-III C-methyltransferase / precorrin-2 dehydrogenase / sirohydrochlorin ferrochelatase: cysG.

[Shikimate pathway, phosphoenolpyruvate + erythrose-4P => chorismate (module M00022, complete in this genome)]
(1) Phosphoenolpyruvate + D-Erythrose 4-phosphate <=> 2-Dehydro-3-deoxy-D-arabino-heptonate 7-phosphate. Phosphoenolpyruvate + D-Erythrose 4-phosphate + H2O <=> 2-Dehydro-3-deoxy-D-arabino-heptonate 7-phosphate + Orthophosphate (R01826, EC 2.5.1.54). Catalysed by 3-deoxy-7-phosphoheptulonate synthase: aroH (XPG1_1563), aroG (XPG1_2340), aroF (XPG1_2475).
(2) 2-Dehydro-3-deoxy-D-arabino-heptonate 7-phosphate <=> 3-Dehydroquinate. 2-Dehydro-3-deoxy-D-arabino-heptonate 7-phosphate <=> 3-Dehydroquinate + Orthophosphate (R03083, EC 4.2.3.4). Catalysed by 3-dehydroquinate synthase: aroB (XPG1_0047).
(3) 3-Dehydroquinate <=> 3-Dehydroshikimate. 3-Dehydroquinate <=> 3-Dehydroshikimate + H2O (R03084, EC 4.2.1.10). Catalysed by 3-dehydroquinate dehydratase II: aroQ (XPG1_3336).
(4) 3-Dehydroshikimate <=> Shikimate. Shikimate + NADP+ <=> 3-Dehydroshikimate + NADPH + H+ (R02413, EC 1.1.1.25). Catalysed by shikimate dehydrogenase: aroE (XPG1_3507).
(5) Shikimate <=> Shikimate 3-phosphate. ATP + Shikimate <=> ADP + Shikimate 3-phosphate (R02412, EC 2.7.1.71). Catalysed by shikimate kinase: aroK (XPG1_0048), aroL (XPG1_2492).
(6) Shikimate 3-phosphate <=> 5-O-(1-Carboxyvinyl)-3-phosphoshikimate. Phosphoenolpyruvate + Shikimate 3-phosphate <=> Orthophosphate + 5-O-(1-Carboxyvinyl)-3-phosphoshikimate (R03460, EC 2.5.1.19). Catalysed by 3-phosphoshikimate 1-carboxyvinyltransferase: aroA (XPG1_2204).
(7) 5-O-(1-Carboxyvinyl)-3-phosphoshikimate <=> Chorismate. 5-O-(1-Carboxyvinyl)-3-phosphoshikimate <=> Chorismate + Orthophosphate (R01714, EC 4.2.3.5). Catalysed by chorismate synthase: aroC (XPG1_1183).

[Tryptophan biosynthesis, chorismate => tryptophan (module M00023, complete in this genome)]
(1) Chorismate <=> Anthranilate. Chorismate + Ammonia <=> Anthranilate + Pyruvate + H2O (R00985, EC 4.1.3.27). Catalysed by anthranilate synthase component I: trpE (XPG1_1668); anthranilate synthase component II: trpG (XPG1_1667). Alternatively: Chorismate + L-Glutamine <=> Anthranilate + Pyruvate + L-Glutamate (R00986, EC 4.1.3.27). Catalysed by anthranilate synthase component I: trpE; anthranilate synthase component II: trpG.
(2) Anthranilate <=> N-(5-Phospho-D-ribosyl)anthranilate. N-(5-Phospho-D-ribosyl)anthranilate + Diphosphate <=> Anthranilate + 5-Phospho-alpha-D-ribose 1-diphosphate (R01073, EC 2.4.2.18). Catalysed by anthranilate phosphoribosyltransferase: trpD (XPG1_1666).
(3) N-(5-Phospho-D-ribosyl)anthranilate <=> 1-(2-Carboxyphenylamino)-1-deoxy-D-ribulose 5-phosphate (R03509, EC 5.3.1.24). Catalysed by indole-3-glycerol phosphate synthase / phosphoribosylanthranilate isomerase: trpC (XPG1_1665).
(4) 1-(2-Carboxyphenylamino)-1-deoxy-D-ribulose 5-phosphate <=> Indoleglycerol phosphate. 1-(2-Carboxyphenylamino)-1-deoxy-D-ribulose 5-phosphate <=> Indoleglycerol phosphate + CO2 + H2O (R03508, EC 4.1.1.48). Catalysed by indole-3-glycerol phosphate synthase / phosphoribosylanthranilate isomerase: trpC.
(5) Indoleglycerol phosphate <=> L-Tryptophan. L-Serine + Indoleglycerol phosphate <=> L-Tryptophan + D-Glyceraldehyde 3-phosphate + H2O (R02722, EC 4.2.1.20). Catalysed by tryptophan synthase alpha chain: trpA (XPG1_1663); tryptophan synthase beta chain: trpB (XPG1_1664).

[Glyoxylate cycle (module M00012, complete in this genome)]
(1) Acetyl-CoA + Oxaloacetate <=> Citrate. Citrate + CoA <=> Acetyl-CoA + H2O + Oxaloacetate (R00351, EC 2.3.3.1, 2.3.3.5). Catalysed by citrate synthase: gltA (XPG1_2365); 2-methylcitrate synthase: prpC (XPG1_0852).
(2) Citrate <=> cis-Aconitate. Citrate <=> cis-Aconitate + H2O (R01325, EC 4.2.1.3). Catalysed by aconitate hydratase 2 / 2-methylisocitrate dehydratase: acnB (XPG1_0730); aconitate hydratase A / 2-methylisocitrate dehydratase: acnA (XPG1_1679).
(3) cis-Aconitate <=> Isocitrate. Isocitrate <=> cis-Aconitate + H2O (R01900, EC 4.2.1.3). Catalysed by aconitate hydratase 2 / 2-methylisocitrate dehydratase: acnB; aconitate hydratase A / 2-methylisocitrate dehydratase: acnA.
(4) Isocitrate <=> Glyoxylate. Isocitrate <=> Succinate + Glyoxylate (R00479, EC 4.1.3.1). Catalysed by isocitrate/methylisocitrate lyase: aceA (XPG1_3129).
(5) Acetyl-CoA + Glyoxylate <=> (S)-Malate. (S)-Malate + CoA <=> Acetyl-CoA + H2O + Glyoxylate (R00472, EC 2.3.3.9). Catalysed by malate synthase: aceB (XPG1_3130).
(6) (S)-Malate <=> Oxaloacetate. (S)-Malate + NAD+ <=> Oxaloacetate + NADH + H+ (R00342, EC 1.1.1.37). Catalysed by malate dehydrogenase: mdh (XPG1_3408).

[Threonine biosynthesis, aspartate => homoserine => threonine (module M00018, complete in this genome)]
(1) L-Aspartate <=> 4-Phospho-L-aspartate. ATP + L-Aspartate <=> ADP + 4-Phospho-L-aspartate (R00480, EC 2.7.2.4). Catalysed by aspartate kinase: lysC (XPG1_3124); bifunctional aspartokinase / homoserine dehydrogenase 1: thrA (XPG1_2815); bifunctional aspartokinase / homoserine dehydrogenase 2: metL (XPG1_3575).
(2) 4-Phospho-L-aspartate <=> L-Aspartate 4-semialdehyde. L-Aspartate 4-semialdehyde + Orthophosphate + NADP+ <=> 4-Phospho-L-aspartate + NADPH + H+ (R02291, EC 1.2.1.11). Catalysed by aspartate-semialdehyde dehydrogenase: asd (XPG1_0005).
(3) L-Aspartate 4-semialdehyde <=> L-Homoserine. L-Homoserine + NAD+ <=> L-Aspartate 4-semialdehyde + NADH + H+ (R01773, EC 1.1.1.3). Catalysed by bifunctional aspartokinase / homoserine dehydrogenase 1: thrA; bifunctional aspartokinase / homoserine dehydrogenase 2: metL. Alternatively: L-Homoserine + NADP+ <=> L-Aspartate 4-semialdehyde + NADPH + H+ (R01775, EC 1.1.1.3). Catalysed by bifunctional aspartokinase / homoserine dehydrogenase 1: thrA; bifunctional aspartokinase / homoserine dehydrogenase 2: metL.
(4) L-Homoserine <=> O-Phospho-L-homoserine. ATP + L-Homoserine <=> ADP + O-Phospho-L-homoserine (R01771, EC 2.7.1.39). Catalysed by homoserine kinase: thrB (XPG1_2816).
(5) O-Phospho-L-homoserine <=> L-Threonine. O-Phospho-L-homoserine + H2O <=> L-Threonine + Orthophosphate (R01466, EC 4.2.3.1). Catalysed by threonine synthase: thrC (XPG1_2817).

[Leucine biosynthesis, 2-oxoisovalerate => 2-oxoisocaproate (module M00432, complete in this genome)]
(1) 3-Methyl-2-oxobutanoic acid + Acetyl-CoA <=> alpha-Isopropylmalate. alpha-Isopropylmalate + CoA <=> Acetyl-CoA + 3-Methyl-2-oxobutanoic acid + H2O (R01213, EC 2.3.3.13). Catalysed by 2-isopropylmalate synthase: leuA (XPG1_0664), XPG1_1180.
(2) alpha-Isopropylmalate <=> (2R,3S)-3-Isopropylmalate. alpha-Isopropylmalate <=> 2-Isopropylmaleate + H2O (R03968, EC 4.2.1.33). Catalysed by 3-isopropylmalate/(R)-2-methylmalate dehydratase large subunit: IIL (XPG1_2541); 3-isopropylmalate/(R)-2-methylmalate dehydratase small subunit: leuD (XPG1_2540). Then: (2R,3S)-3-Isopropylmalate <=> 2-Isopropylmaleate + H2O (R04001, EC 4.2.1.33). Catalysed by 3-isopropylmalate/(R)-2-methylmalate dehydratase large subunit: IIL; 3-isopropylmalate/(R)-2-methylmalate dehydratase small subunit: leuD.
(3) (2R,3S)-3-Isopropylmalate => 4-Methyl-2-oxopentanoate. (2R,3S)-3-Isopropylmalate + NAD+ <=> (2S)-2-Isopropyl-3-oxosuccinate + NADH + H+ (R04426, EC 1.1.1.85). Catalysed by 3-isopropylmalate dehydrogenase: leuB (XPG1_0663). Then: 4-Methyl-2-oxopentanoate + CO2 <=> (2S)-2-Isopropyl-3-oxosuccinate (R01652). Non-enzymatic.

[Phenylalanine biosynthesis, chorismate => phenylpyruvate => phenylalanine (module M00024, complete in this genome)]
(1) Chorismate <=> Prephenate (R01715, EC 5.4.99.5). Catalysed by chorismate mutase / prephenate dehydratase: pheA (XPG1_2730); chorismate mutase / prephenate dehydrogenase: tyrA (XPG1_2474).
(2) Prephenate <=> Phenylpyruvate. Prephenate <=> Phenylpyruvate + H2O + CO2 (R01373, EC 4.2.1.51). Catalysed by chorismate mutase / prephenate dehydratase: pheA.
(3) Phenylpyruvate <=> L-Phenylalanine. L-Phenylalanine + 2-Oxoglutarate <=> Phenylpyruvate + L-Glutamate (R00694, EC 2.6.1.1, 2.6.1.57, 2.6.1.9). Catalysed by aspartate aminotransferase: aspC (XPG1_2181); histidinol-phosphate aminotransferase: hisC; aromatic-amino-acid transaminase: tyrB (XPG1_3110).

[Cysteine biosynthesis, serine => cysteine (module M00021, complete in this genome)]
(1) L-Serine <=> O-Acetyl-L-serine. L-Serine + Acetyl-CoA <=> O-Acetyl-L-serine + CoA (R00586, EC 2.3.1.30). Catalysed by serine O-acetyltransferase: cysE (XPG1_3619).
(2) O-Acetyl-L-serine + Hydrogen sulfide <=> L-Cysteine. O-Acetyl-L-serine + Hydrogen sulfide <=> L-Cysteine + Acetate (R00897, EC 2.5.1.47). Catalysed by cysteine synthase: XPG1_0471, cysK (XPG1_1149).

[Menaquinone biosynthesis, chorismate (+ polyprenyl-PP) => menaquinol (module M00116, partly present)]
(1) Chorismate <=> Isochorismate (R01717, EC 5.4.4.2). Catalysed by isochorismate synthase: entC (XPG1_1082).
(2) Isochorismate <=> 2-Succinyl-5-enolpyruvyl-6-hydroxy-3-cyclohexene-1-carboxylate. Isochorismate + 2-Oxoglutarate <=> 2-Succinyl-5-enolpyruvyl-6-hydroxy-3-cyclohexene-1-carboxylate + CO2 (R08165, EC 2.2.1.9). Catalysed by 2-succinyl-5-enolpyruvyl-6-hydroxy-3-cyclohexene-1-carboxylate synthase: menD (XPG1_1253).
(3) 2-Succinyl-5-enolpyruvyl-6-hydroxy-3-cyclohexene-1-carboxylate <=> (1R,6R)-6-Hydroxy-2-succinylcyclohexa-2,4-diene-1-carboxylate. 2-Succinyl-5-enolpyruvyl-6-hydroxy-3-cyclohexene-1-carboxylate <=> (1R,6R)-6-Hydroxy-2-succinylcyclohexa-2,4-diene-1-carboxylate + Pyruvate (R08166, EC 4.2.99.20). Catalysed by 2-succinyl-6-hydroxy-2,4-cyclohexadiene-1-carboxylate synthase: menH (XPG1_1254).
(4) (1R,6R)-6-Hydroxy-2-succinylcyclohexa-2,4-diene-1-carboxylate <=> 2-Succinylbenzoate. 2-Succinylbenzoate + H2O <=> (1R,6R)-6-Hydroxy-2-succinylcyclohexa-2,4-diene-1-carboxylate (R04031, EC 4.2.1.113). Catalysed by o-succinylbenzoate synthase: menC (XPG1_1256).
(5) 2-Succinylbenzoate <=> 2-Succinylbenzoyl-CoA. ATP + 2-Succinylbenzoate + CoA <=> AMP + Diphosphate + 2-Succinylbenzoyl-CoA (R04030, EC 6.2.1.26). Catalysed by o-succinylbenzoate---CoA ligase: menE (XPG1_1257).
(6) 2-Succinylbenzoyl-CoA <=> 1,4-Dihydroxy-2-naphthoyl-CoA. 2-Succinylbenzoyl-CoA <=> 1,4-Dihydroxy-2-naphthoyl-CoA + H2O (R07263, EC 4.1.3.36). Catalysed by naphthoate synthase: menB (XPG1_1255).
(7) 1,4-Dihydroxy-2-naphthoyl-CoA <=> 1,4-Dihydroxy-2-naphthoate. 1,4-Dihydroxy-2-naphthoyl-CoA + H2O <=> 1,4-Dihydroxy-2-naphthoate + CoA (R07262, EC 3.1.2.28). Catalysed by 1,4-dihydroxy-2-naphthoyl-CoA hydrolase: ydiI (XPG1_1570).
(8) 1,4-Dihydroxy-2-naphthoate + all-trans-Polyprenyl diphosphate <=> Demethylmenaquinol. all-trans-Polyprenyl diphosphate + 1,4-Dihydroxy-2-naphthoate <=> Demethylmenaquinol + Diphosphate + CO2 (R10757, EC 2.5.1.74). Catalysed by 1,4-dihydroxy-2-naphthoate polyprenyltransferase: menA (XPG1_3584).
